Alanine and aspartate metabolism in Cutibacterium acnes HL045PA1
Subsystem of AGORA2 Cutibacterium acnes HL045PA1, a genome-scale metabolic model of Cutibacterium acnes HL045PA1, version 2.01. It holds 12 reactions and 15 genes.

1. L-alanine dehydrogenase (ALAD_L), EC 1.4.1.1
   L-alanine + Water + Nicotinamide adenine dinucleotide -> proton + Nicotinamide adenine dinucleotide - reduced + Ammonium + Pyruvate  (cytosol)
   Genes: 765068.3.329.peg or 765068.3.1153.peg

2. D-alanine aminotransferase (ALATA_D3)
   L-glutamate + Pyruvate <-> 2-Oxoglutarate + D-alanine  (cytosol)

3. Aspartate Transaminase (ASPTA), EC 2.6.1.1
   2-Oxoglutarate + L-aspartate <-> L-glutamate + Oxaloacetate  (cytosol)
   Genes: 765068.3.1729.peg or 765068.3.1730.peg

4. D-alanine--D-alanine ligase (EC 6.3.2.4) (ALAALA)
   2 D-alanine + ATP -> ADP + D-Alanyl-D-alanine + proton + hydrogenphosphate  (cytosol)

5. Alanine Racemase (ALAR), EC 5.1.1.1
   L-alanine <-> D-alanine  (cytosol)
   Genes: 765068.3.341.peg

6. N-Acetyl-L-Aspartate Amidohydrolase (NACASPAH), EC 3.5.1.15
   N-acetyl-L-aspartate(2-) + Water -> Acetate + L-aspartate  (cytosol)
   Genes: WP_002515543.1 or HMPREF9566_RS02895

7. Argininosuccinate Synthase (ARGSS), EC 6.3.4.5
   L-aspartate + ATP + L-citrulline -> AMP + N(omega)-(L-Arginino)succinate + proton + Diphosphate  (cytosol)
   Genes: 765068.3.14_23.peg

8. Argininosuccinate Lyase (ARGSL), EC 4.3.2.1
   N(omega)-(L-Arginino)succinate <-> L-arginine + Fumarate  (cytosol)
   Genes: 765068.3.216_25.peg or 765068.3.2197_26.peg

9. Asparagine Synthase (Glutamine-Hydrolysing) (ASNS1), EC 6.3.5.4
   L-aspartate + ATP + L-glutamine + Water -> AMP + L-asparagine + L-glutamate + proton + Diphosphate  (cytosol)

10. L-Asparagine:hydroxylamine gamma-aspartyltransferase (HAGAT)
   L-asparagine + proton + Hydroxylamine <-> L-Aspartylhydroxamate + Ammonium  (cytosol)
   Genes: WP_002516561.1 or WP_032496889.1

11. L-Asparagine Amidohydrolase / Cyanoamino Acid Metabolism / Nitrogen Metabolism Ec:3.5.1.1 Ec:3.5.1.38 (r0127)
   L-asparagine + Water -> L-aspartate + Ammonium  (cytosol)
   Genes: 765068.3.822_16.peg

12. L-aspartase (ASPT), EC 4.3.1.1
   L-aspartate -> Fumarate + Ammonium  (cytosol)
   Genes: WP_002548085.1 or HMPREF9566_RS09115